Nicotinate and nicotinamide metabolism in Saccharomyces cerevisiae (strain ATCC 204508 / S288c)
Subsystem of Path2Models BMID000000141353, a genome-scale metabolic model of Saccharomyces cerevisiae (strain ATCC 204508 / S288c). It holds 17 reactions and 26 genes.
The model assigns no subsystems; reactions are grouped by the KEGG pathway of their KEGG reaction, so a group may be only a fragment of its pathway. Arrows are two-way because the pipeline did not curate directions.

- 2 H(+) + 5-phosphoribosyl diphosphate + quinolinate(2-) <-> diphosphate(3-) + CO(2) + nicotinate beta-D-ribonucleotide in the intracellular. Nicotinate-nucleotide:pyrophosphate phosphoribosyltransferase (carboxylating) (EC 2.4.2.19), encoded by BNA6 [YFR047C] or MetaCyc_YFR047C_MONOMER. KEGG R03348.
- H(+) + nicotinate beta-D-ribonucleotide + ADP <-> beta-D-ribosylnicotinate + ATP in the intracellular. ATP:beta-D-ribosylnicotinate 5-phosphotransferase (EC 2.7.1.173), encoded by NRK1 [YNL129W] or MetaCyc_MONOMER3O_4139. KEGG R03347.
- H(+) + nicotinate + alpha-D-ribose 1-phosphate(2-) <-> beta-D-ribosylnicotinate + phosphate in the intracellular. Nicotinate D-ribonucleoside:orthophosphate ribosyltransferase (EC 2.4.2.1), encoded by PNP1 [YLR209C]. KEGG R02295.
- H(+) + nicotinate + beta-D-ribose <-> beta-D-ribosylnicotinate + H2O in the intracellular. nicotinate D-ribonucleoside ribohydrolase (EC 3.2.2.3), encoded by URH1 [YDR400W]. KEGG R10046.
- H(+) + nicotinate beta-D-ribonucleotide + ATP <-> diphosphate(3-) + deamido-NAD(2-) in the intracellular. ATP:nicotinamide-nucleotide adenylyltransferase (EC 2.7.7.1, 2.7.7.18), encoded by NMA2 [YGR010W] or NMA1 [YLR328W] or MetaCyc_YGR010W_MONOMER or MetaCyc_YLR328W_MONOMER. KEGG R03005.
- H2O + ATP + deamido-NAD(2-) + L-glutamine zwitterion <-> H(+) + diphosphate(3-) + AMP + NAD(+) + L-glutamate in the intracellular. Deamido-NAD+:L-glutamine amido-ligase (AMP-forming) (EC 6.3.1.5, 6.3.5.1), encoded by QNS1 [YHR074W] or MetaCyc_MONOMER3O_845. KEGG R00257.
- H(+) + ATP + beta-nicotinamide D-ribonucleotide <-> diphosphate(3-) + NAD(+) in the intracellular. ATP:nicotinamide-nucleotide adenylyltransferase (EC 2.7.7.1, 2.7.7.18), encoded by NMA2 [YGR010W] or NMA1 [YLR328W] or MetaCyc_YLR328W_MONOMER or MetaCyc_YGR010W_MONOMER. KEGG R00137.
- H2O + NAD(+) <-> H(+) + nicotinamide + ADP-D-ribose in the intracellular. NAD nucleosidase, mitochondrial (EC 3.2.2.5, 3.2.2.6, 3.5.1.-), encoded by SIR2 [YDL042C] or HST4 [YDR191W] or HST1 [YOL068C] or HST3 [YOR025W] or HST2 [YPL015C]. KEGG R00102.
- H2O + nicotinamide <-> NH4(+) + nicotinate in the intracellular. Nicotinamide amidohydrolase (EC 3.5.1.19), encoded by PNC1 [YGL037C] or MetaCyc_YDR242W_MONOMER or MetaCyc_YGL037C_MONOMER. KEGG R01268.
- H(+) + nicotinate + 5-phosphoribosyl diphosphate <-> diphosphate(3-) + nicotinate beta-D-ribonucleotide in the intracellular. Nicotinate D-ribonucleotide:diphosphate phosphoribosyltransferase (EC 2.4.2.11), encoded by NPT1 [YOR209C] or MetaCyc_YOR209C_MONOMER. KEGG R01724.
- H(+) + diphosphate(3-) + AMP + NAD(+) <-> NH4(+) + ATP + deamido-NAD(2-) in the intracellular. deamido-NAD+:ammonia ligase (AMP-forming) (EC 6.3.1.5, 6.3.5.1), encoded by QNS1 [YHR074W]. KEGG R00189.
- H(+) + nicotinamide + alpha-D-ribose 1-phosphate(2-) <-> beta-nicotinamide D-riboside + phosphate in the intracellular. N-Ribosylnicotinamide:orthophosphate ribosyltransferase (EC 2.4.2.1), encoded by PNP1 [YLR209C]. KEGG R02294.
- H(+) + beta-nicotinamide D-ribonucleotide + ADP <-> beta-nicotinamide D-riboside + ATP in the intracellular. ATP:N-ribosylnicotinamide 5'-phosphotransferase (EC 2.7.1.22), encoded by NRK1 [YNL129W] or MetaCyc_G3O_33150_MONOMER or MetaCyc_MONOMER3O_4139. KEGG R02324.
- H(+) + nicotinamide + beta-D-ribose <-> beta-nicotinamide D-riboside + H2O in the intracellular. N-ribosylnicotinamide ribohydrolase (EC 3.2.2.1, 3.2.2.3), encoded by URH1 [YDR400W]. KEGG R01273.
- S-adenosyl-L-homocysteine + 1-methylnicotinamide <-> S-adenosyl-L-methionine + nicotinamide in the intracellular. S-Adenosyl-L-methionine:nicotinamide N-methyltransferase (EC 2.1.1.1), encoded by MetaCyc_G3O_32380_MONOMER. KEGG R01269.
- H(+) + NADP(+) + ADP <-> ATP + NAD(+) in the intracellular. ATP:NAD+ 2'-phosphotransferase (EC 2.7.1.23), encoded by MetaCyc_G3O_31684_MONOMER. KEGG R00104.
- H2O + NAD(+) <-> 2 H(+) + AMP + beta-nicotinamide D-ribonucleotide in the intracellular. NAD+ phosphohydrolase (EC 3.6.1.22, 3.6.1.9, 6.5.1.2), encoded by MetaCyc_YGL067W_MONOMER. KEGG R00103.

Genes: BNA6, MetaCyc_YFR047C_MONOMER, NRK1, MetaCyc_MONOMER3O_4139, PNP1, NMA2, NMA1, MetaCyc_YGR010W_MONOMER, MetaCyc_YLR328W_MONOMER, QNS1, MetaCyc_MONOMER3O_845, NPT1, MetaCyc_YOR209C_MONOMER, PNC1, MetaCyc_YDR242W_MONOMER, MetaCyc_YGL037C_MONOMER, MetaCyc_G3O_33150_MONOMER, SIR2, HST4, HST1, HST3, HST2, URH1, MetaCyc_G3O_31684_MONOMER, MetaCyc_G3O_32380_MONOMER, MetaCyc_YGL067W_MONOMER